One subsystem of Published model iAbaylyiV4, a genome-scale metabolic model of Acinetobacter baylyi ADP1: 1 reaction and 1 gene.
The model file names no subsystems; reactions are grouped by the subsystem or pathway that their identifiers have in BiGG, VMH, KEGG or MetaCyc, so a group may be only a fragment of its pathway.

- butanoyl-coa + fad => crotonyl-coa + fadh2 in the cytosol. butyryl-coa dehydrogenase, encoded by ACIAD_RS06520.

Subsystem: pyruvate fermentation to butanoate